A KEGG organism pathway
Organism: Enterobacter sp. LU1 (Prokaryotes > Bacteria > Enterobacteria > Enterobacter)
Projected from a reference pathway through KEGG orthologs, so not all of it need apply to this organism.
Only part of this genome's gene assignments is listed here.

Interactions and regulation (reference wiring, genes placed by orthology):
  Key: -> activation, -| inhibition, => induced expression, =| repressed expression, --- binding, -+- dissociation, ..> indirect effect, -/- lost interaction, ... state change.
  Orthophosphate is linked to phoR (relation type not given)
  phoR -> phoB (phosphorylation)
  Nitrate/Nitrite is linked to narX and narQ (relation type not given)
  narX -> narL (phosphorylation)
  narL =| frdA; frdB; frdC; frdD
  narL => narH; narI; fdxH; fdnI
  narQ -> narL (phosphorylation)
  Magnesium cation is linked to phoQ (relation type not given)
  phoQ -> phoP (phosphorylation)
  Polymyxin B is linked to phoQ (relation type not given)
  Potassium cation is linked to envZ (relation type not given)
  envZ -> ompR (phosphorylation)
  ompR => FZF21_17720 [ompC]; ompF
  csrA => barA
  pmrA => arnB
  baeR => acrD
  baeR =| mdtC
  L-Noradrenaline/L-Adrenaline -> qseC
  qseC -> qseB (phosphorylation)
  qseB => motA
  Ubiquinone/Menaquinone/2-Demethylmenaquinone -| arcB
  glnD -> glnB
  glnB -> glnL
  glnL -> glnG (phosphorylation)
  glnG => glnA
  Nitrogen is linked to glnL (relation type not given)
  L-Noradrenaline/L-Adrenaline is linked to qseC (relation type not given)
  cheR -> tsr/tap/FZF21_07605 [tsr] (methylation)
  Fumarate is linked to dcuS (relation type not given)
  dcuS -> dcuR (phosphorylation)

Genes:
  frdA (FZF21_07980): succinate dehydrogenase flavoprotein subunit [K00244; EC 1.3.5.1]
  frdB (FZF21_07985): succinate dehydrogenase iron-sulfur subunit [K00245; EC 1.3.5.1]
  frdC (FZF21_07990): succinate dehydrogenase subunit C [K00246]
  frdD (FZF21_07995): succinate dehydrogenase subunit D [K00247]
  narH (FZF21_20100): nitrate reductase / nitrite oxidoreductase, beta subunit [K00371; EC 1.7.5.1, 1.7.99.-]
  narH (FZF21_20965): nitrate reductase / nitrite oxidoreductase, beta subunit [K00371; EC 1.7.5.1, 1.7.99.-]
  narI (FZF21_20110): nitrate reductase gamma subunit [K00374; EC 1.7.5.1, 1.7.99.-]
  narI (FZF21_20955): nitrate reductase gamma subunit [K00374; EC 1.7.5.1, 1.7.99.-]
  cydX (FZF21_03330): cytochrome bd-I ubiquinol oxidase subunit X [K00424; EC 7.1.1.7]
  cydA (FZF21_03340): cytochrome ubiquinol oxidase subunit I [K00425; EC 7.1.1.7]
  cydB (FZF21_03335): cytochrome bd ubiquinol oxidase subunit II [K00426; EC 7.1.1.7]
  cydB (FZF21_14475): cytochrome bd ubiquinol oxidase subunit II [K00426; EC 7.1.1.7]
  cydB (FZF21_20740): cytochrome bd ubiquinol oxidase subunit II [K00426; EC 7.1.1.7]
  cheR (FZF21_19245): chemotaxis protein methyltransferase CheR [K00575; EC 2.1.1.80]
  glnD (FZF21_05965): [protein-PII] uridylyltransferase [K00990; EC 2.7.7.59]
  glsB (FZF21_21390): glutaminase [K01425; EC 3.5.1.2]
  kdpF (FZF21_03440): potassium-transporting ATPase KdpF subunit [K01545]
  citF (FZF21_13975): citrate lyase subunit alpha / citrate CoA-transferase [K01643; EC 2.8.3.10]
  citE (FZF21_13970): citrate lyase subunit beta / citryl-CoA lyase [K01644; EC 4.1.3.34]
  citD (FZF21_13965): citrate lyase subunit gamma (acyl carrier protein) [K01646]
  wecB (FZF21_09165): UDP-N-acetylglucosamine 2-epimerase (non-hydrolysing) [K01791; EC 5.1.3.14]
  wecB (FZF21_18425): UDP-N-acetylglucosamine 2-epimerase (non-hydrolysing) [K01791; EC 5.1.3.14]
  citC (FZF21_13960): [citrate (pro-3S)-lyase] ligase [K01910; EC 6.2.1.22]
  glnA (FZF21_10360): glutamine synthetase [K01915; EC 6.3.1.2]
  pstS (FZF21_10105): phosphate transport system substrate-binding protein [K02040]
  dnaA (FZF21_10025): chromosomal replication initiator protein [K02313]
  flgM (FZF21_01650): negative regulator of flagellin synthesis FlgM [K02398]
  motA (FZF21_19185): chemotaxis protein MotA [K02556]
  rpoN (FZF21_12810): RNA polymerase sigma-54 factor [K03092]
  cheA (FZF21_19195): two-component system, chemotaxis family, sensor kinase CheA [K03407; EC 2.7.13.3]
  csrA (FZF21_15265): carbon storage regulator [K03563]
  glnB (FZF21_16485): nitrogen regulatory protein P-II 1 [K04751]
  degP (FZF21_05985): serine protease Do [K04771; EC 3.4.21.107]
  tsr (FZF21_07015): methyl-accepting chemotaxis protein [K05874]
  FZF21_07605: HAMP domain-containing protein [K05874]
  tap (FZF21_19240): methyl-accepting chemotaxis protein IV, peptide sensor receptor [K05877]
  citX (FZF21_13980): holo-ACP synthase [K05964; EC 2.7.7.61]
  citG (FZF21_13985): triphosphoribosyl-dephospho-CoA synthase [K05966; EC 2.4.2.52]
  uraH (FZF21_09585): 5-hydroxyisourate hydrolase [K07127; EC 3.5.2.17]
  msrP (FZF21_12530): methionine sulfoxide reductase catalytic subunit [K07147; EC 1.8.-.-]
  phoR (FZF21_05400): two-component system, OmpR family, phosphate regulon sensor histidine kinase PhoR [K07636; EC 2.7.13.3]
  phoQ (FZF21_01355): two-component system, OmpR family, sensor histidine kinase PhoQ [K07637; EC 2.7.13.3]
  envZ (FZF21_11890): two-component system, OmpR family, osmolarity sensor histidine kinase EnvZ [K07638; EC 2.7.13.3]
  rstB (FZF21_00310): two-component system, OmpR family, sensor histidine kinase RstB [K07639; EC 2.7.13.3]
  cpxA (FZF21_10625): two-component system, OmpR family, sensor histidine kinase CpxA [K07640; EC 2.7.13.3]
  qseC (FZF21_13720): two-component system, OmpR family, sensor histidine kinase QseC [K07645; EC 2.7.13.3]
  arcB (FZF21_12775): two-component system, OmpR family, aerobic respiration control sensor histidine kinase ArcB [K07648; EC 2.7.13.3]
  phoB (FZF21_05405): two-component system, OmpR family, phosphate regulon response regulator PhoB [K07657]
  ompR (FZF21_11885): two-component system, OmpR family, phosphate regulon response regulator OmpR [K07659]
  phoP (FZF21_01350): two-component system, OmpR family, response regulator PhoP [K07660]
  baeR (FZF21_18255): two-component system, OmpR family, response regulator BaeR [K07664]
  qseB (FZF21_13725): two-component system, OmpR family, response regulator QseB [K07666]
  narX (FZF21_20085): two-component system, NarL family, nitrate/nitrite sensor histidine kinase NarX [K07673; EC 2.7.13.3]
  narQ (FZF21_16915): two-component system, NarL family, nitrate/nitrite sensor histidine kinase NarQ [K07674; EC 2.7.13.3]
  rcsD (FZF21_17715): two-component system, NarL family, sensor histidine kinase RcsD [K07676; EC 2.7.13.3]
  barA (FZF21_14860): two-component system, NarL family, sensor histidine kinase BarA [K07678; EC 2.7.13.3]
  narL (FZF21_20080): two-component system, NarL family, nitrate/nitrite response regulator NarL [K07684]
  dcuS (FZF21_18800): two-component system, CitB family, sensor histidine kinase DcuS [K07701; EC 2.7.13.3]
  dcuR (FZF21_18795): two-component system, CitB family, response regulator DcuR [K07703]
  glnL (FZF21_10355): two-component system, NtrC family, nitrogen regulation sensor histidine kinase GlnL [K07708; EC 2.7.13.3]
  glnG (FZF21_10350): two-component system, NtrC family, nitrogen regulation response regulator GlnG [K07712]
  glrR (FZF21_16480): two-component system, NtrC family, response regulator GlrR [K07715]
  pmrA (FZF21_12915): two-component system, OmpR family, response regulator BasR [K07771]
  tctD (FZF21_17635): two-component system, OmpR family, response regulator TctD [K07774]
  uhpT (FZF21_09815): MFS transporter, OPA family, hexose phosphate transport protein UhpT [K07784]
  mdtC (FZF21_18270): multidrug efflux pump [K07789]
  arnB (FZF21_11440): UDP-4-amino-4-deoxy-L-arabinose-oxoglutarate aminotransferase [K07806; EC 2.6.1.87]
  fdxH (FZF21_21005): formate dehydrogenase-N, beta subunit [K08349]
  fdnI (FZF21_21010): formate dehydrogenase-N, gamma subunit [K08350]
  ddpX (FZF21_21125): zinc D-Ala-D-Ala dipeptidase [K08641; EC 3.4.13.22]
  FZF21_17720: porin OmpC [K09475]
  ompF (FZF21_02225): outer membrane pore protein F [K09476]
  gltK (FZF21_03655): glutamate/aspartate transport system permease protein [K10002]
  gltJ (FZF21_03650): glutamate/aspartate transport system permease protein [K10003]
  crp (FZF21_12045): CRP/FNR family transcriptional regulator, cyclic AMP receptor protein [K10914]
  FZF21_11585: TRAP transporter small permease [K11689]
  tolC (FZF21_13625): outer membrane protein [K12340]
  msrQ (FZF21_12525): methionine sulfoxide reductase heme-binding subunit [K17247]
  acrD (FZF21_16910): multidrug efflux pump [K18324]
  yehT (FZF21_18065): two-component system, LytTR family, low-concentration pyruvate response regulator [K27883]

This pathway is Two-component system - Enterobacter sp. LU1.
KEGG pathway entl02020
Class: Environmental Information Processing > Signal transduction
